N10-formyl-tetrahydrofolate biosynthesis in Pseudomonas mandelii
Subsystem of Pseudomonas_mandelii (AuReMe/HoloInteract), a genome-scale metabolic model of Pseudomonas mandelii. It holds 8 reactions and 13 genes.

reaction | equation | compartment | EC | gene rule | PMID
5-FORMYL-THF-CYCLO-LIGASE-RXN: 5-formyltetrahydrofolate cyclo-ligase | a (6S)-5-formyltetrahydrofolate + ATP -> a 5,10-methenyltetrahydrofolate + ADP + phosphate | cytosol | - | K3369_RS30300 | -
METHENYLTHFCYCLOHYDRO-RXN: bifunctional methylenetetrahydrofolate dehydrogenase/methenyltetrahydrofolate cyclohydrolase FolD | a 5,10-methenyltetrahydrofolate + H2O <-> an N10-formyltetrahydrofolate + H+ | cytosol | - | K3369_RS10925 | -
METHYLENETHFDEHYDROG-NADP-RXN: bifunctional methylenetetrahydrofolate dehydrogenase/methenyltetrahydrofolate cyclohydrolase FolD | a 5,10-methylenetetrahydrofolate + NADP+ <-> a 5,10-methenyltetrahydrofolate + NADPH | cytosol | - | K3369_RS10925 | -
HOMOCYSMETB12-RXN: methionine synthase | a 5-methyltetrahydrofolate + L-homocysteine -> L-methionine + a tetrahydrofolate | cytosol | - | K3369_RS17080 | -
GCVMULTI-RXN: glycine cleavage system protein R | glycine + a tetrahydrofolate + NAD+ <-> a 5,10-methylenetetrahydrofolate + ammonium + CO2 + NADH | cytosol | - | (K3369_RS24455) or (K3369_RS30245) or (K3369_RS24440) or (K3369_RS28755) or (K3369_RS30240) or (K3369_RS08035) | -
GLYOHMETRANS-RXN: serine hydroxymethyltransferase | L-serine + a tetrahydrofolate <-> glycine + a 5,10-methylenetetrahydrofolate + H2O | cytosol | - | (K3369_RS27175) or (K3369_RS28880) | -
THYMIDYLATESYN-RXN: thymidylate synthase | a 5,10-methylenetetrahydrofolate + dUMP -> dTMP + a 7,8-dihydrofolate | cytosol | - | K3369_RS29985 | -
DIHYDROFOLATEREDUCT-RXN: dihydrofolate reductase | a 7,8-dihydrofolate + NADPH + H+ -> a tetrahydrofolate + NADP+ | cytosol | - | K3369_RS29925 | -